One subsystem of Lactobacillus paracasei N1115 (Tjmoutinho/Lactobacillus), a genome-scale metabolic model of Lacticaseibacillus paracasei N1115: 3 reactions and 2 genes.
The model file names no subsystems; reactions are grouped by the subsystem or pathway that their identifiers have in BiGG, VMH, KEGG or MetaCyc, so a group may be only a fragment of its pathway.

1. ATP:riboflavin 5'-phosphotransferase, EC 2.7.1.26
   ATP + Riboflavin ⇌ ADP + FMN + H+  (cytosol)
   Genes: 1446494_._3_._peg_._1200 and 1446494_._3_._peg_._1200

2. ATP:FMN adenylyltransferase, EC 2.7.7.2
   ATP + FMN → PPi + FAD  (cytosol)
   Genes: 1446494_._3_._peg_._1200 and 1446494_._3_._peg_._1200

3. 2,5-Diamino-6-hydroxy-4-(5-phosphoribosylamino)-pyrimidine 2-aminohydrolase, EC 3.5.4.26
   H2O + H+ + 2,5-Diamino-6-(5'-phosphoribosylamino)-4-pyrimidineone → NH3 + 5-Amino-6--5-phosphoribosylaminouracil  (cytosol)
   Genes: 1446494_._3_._peg_._1641

Genes: 1446494_._3_._peg_._1200, 1446494_._3_._peg_._1641

Subsystem: Riboflavin metabolism